Glycine, serine, alanine, and threonine metabolism in Bacillus cereus BAG2X1 3
Subsystem of AGORA2 Bacillus cereus BAG2X1 3, a genome-scale metabolic model of Bacillus cereus BAG2X1 3, version 2.01. It holds 25 reactions and 40 genes.

reaction | equation | compartment | EC | gene rule | PMID
aspartate kinase, irreversible | L-aspartate + ATP → 4-Phospho-L-aspartate + ADP | cytosol | - | 1053181.3.1471.peg or 1053181.3.3023.peg | -
aspartate-semialdehyde dehydrogenase | L-Aspartate 4-semialdehyde + NADP+ + phosphate ⇌ 4-Phospho-L-aspartate + H+ + NADPH | cytosol | 1.2.1.11 | 1053181.3.1470_2.peg or 1053181.3.2496_2.peg | -
choline dehydrogenase | Choline + NAD+ → betaine aldehyde + H+ + NADH | cytosol | 1.1.1.-, 1.1.1.1 | ICY_RS13080 or WP_000645275.1 or WP_000816195.1 or WP_001158491.1 or WP_001214232.1 or ICY_RS04565 | -
betaine-aldehyde dehydrogenase | betaine aldehyde + H2O + NAD+ → glycine betaine + 2 H+ + NADH | cytosol | 1.2.1.8 | ICY_RS09455 or ICY_RS16780 | -
betaine-aldehyde dehydrogenase | betaine aldehyde + H2O + NADP+ → glycine betaine + 2 H+ + NADPH | cytosol | 1.2.1.8 | ICY_RS16780 or ICY_RS09455 | -
pro-D[c]:oxygen oxidoreductase (deaminating) | O2 + D-proline → 1-pyrroline-2-carboxylate + Hydrogen peroxide + H+ | cytosol | 1.4.3.3 | ICY_RS11110 | -
glycerate dehydrogenase | H+ + 3-hydroxypyruvate + NADH ⇌ D-glycerate + NAD+ | cytosol | 1.1.1.29 | (ICY_RS16475 or ICY_RS01980) or (ICY_RS16475 or ICY_RS01980) or (ICY_RS16475 or ICY_RS01980) | -
Glycerate dehydrogenase (NADP) | H+ + 3-hydroxypyruvate + NADPH ⇌ D-glycerate + NADP+ | cytosol | 1.1.1.79, 1.1.1.81 | (ICY_RS16475 or ICY_RS01980) or (ICY_RS01980 or ICY_RS16475) | -
homoserine dehydrogenase (NADH) | L-homoserine + NAD+ ⇌ L-Aspartate 4-semialdehyde + H+ + NADH | cytosol | 1.1.1.3 | 1053181.3.2324.peg or 1053181.3.2901.peg or 1053181.3.5110.peg | -
homoserine dehydrogenase (NADPH) | L-homoserine + NADP+ ⇌ L-Aspartate 4-semialdehyde + H+ + NADPH | cytosol | 1.1.1.3 | 1053181.3.2324.peg or 1053181.3.2901.peg or 1053181.3.5110.peg | -
homoserine kinase | ATP + L-homoserine → ADP + H+ + O-phosphonato-L-homoserine(2-) | cytosol | 2.7.1.39 | 1053181.3.2899_6.peg | -
Threonine Synthase | H2O + O-phosphonato-L-homoserine(2-) → phosphate + L-threonine | cytosol | 4.2.3.1 | 1053181.3.2900.peg | -
L-threonine dehydrogenase | NAD+ + L-threonine → L-2-amino-3-oxobutanoic acid + H+ + NADH | cytosol | 1.1.1.103 | 1053181.3.4087.peg | -
L-Threonine Deaminase | L-threonine → 2-Oxobutanoate + Ammonium | cytosol | 4.3.1.19 | 1053181.3.2471_2.peg or 1053181.3.2995_3.peg | -
3-Phospho-D-glycerateNAD+ 2-oxidoreductase | 3-Phospho-D-glycerate + NAD+ ⇌ 3-phosphonatooxypyruvate(3-) + H+ + NADH | cytosol | 1.1.1.95 | 1053181.3.1907.peg | -
Phosphoserine Transaminase | 3-phosphonatooxypyruvate(3-) + L-glutamate → 2-Oxoglutarate + O-Phospho-L-serine | cytosol | 2.6.1.52 | 1053181.3.1906_2.peg | -
Phosphoserine Phosphatase (L-Serine) | H2O + O-Phospho-L-serine → phosphate + L-serine | cytosol | 3.1.3.3 | 1053181.3.3517_4.peg | -
L-Serine hydro-lyase (adding homocysteine) | Hydrogen sulfide + L-serine → L-cysteine + H2O | cytosol | - | ICY_RS04555 | -
Glycine Hydroxymethyltransferase, Reversible | L-serine + 5,6,7,8-Tetrahydrofolate ⇌ Glycine + H2O + 5,10-Methylenetetrahydrofolate | cytosol | 2.1.2.1 | 1053181.3.46.peg | -
glycine-cleavage complex | Glycine + H+ + Lipoylprotein → S-Aminomethyldihydrolipoylprotein + CO2 | cytosol | 1.4.4.2 | ICY_RS05265 or ICY_RS05260 | -
glycine cleavage complex | S-Aminomethyldihydrolipoylprotein + 5,6,7,8-Tetrahydrofolate → Dihydrolipolprotein + 5,10-Methylenetetrahydrofolate + Ammonium | cytosol | 2.1.2.10 | (ICY_RS05255 and ICY_RS01580) or (WP_000088575.1 or ICY_RS21800) | -
glycine-cleavage complex | Dihydrolipolprotein + NAD+ → H+ + Lipoylprotein + NADH | cytosol | 1.8.1.4 | (ICY_RS01580 and unknown gene) or (ICY_RS05260 and ICY_RS05265 and ICY_RS01580) | -
glycine C-acetyltransferase irreversible | Acetyl-CoA + Glycine → L-2-amino-3-oxobutanoic acid + CoA | cytosol | - | 1053181.3.1729_4.peg or 1053181.3.4088_4.peg | -
sarcosine oxidase | H2O + O2 + Sarcosine → formaldehyde + Glycine + Hydrogen peroxide | cytosol | 1.5.3.1 | unknown gene and (ICY_RS11090 or ICY_RS11095) | -
d_Serine deaminase | D-serine → Ammonium + Pyruvate | cytosol | 4.3.1.18 | ICY_RS15000 or WP_000658448.1 | -

Genes: 1053181.3.1470_2.peg, 1053181.3.2496_2.peg, 1053181.3.1471.peg, 1053181.3.3023.peg, ICY_RS09455, ICY_RS16780, ICY_RS13080, WP_000645275.1, WP_000816195.1, WP_001158491.1, WP_001214232.1, ICY_RS04565, ICY_RS04555, ICY_RS11110, ICY_RS05265, ICY_RS05260, ICY_RS05255, ICY_RS01580, WP_000088575.1, ICY_RS21800, 1053181.3.46.peg, 1053181.3.1729_4.peg, 1053181.3.4088_4.peg, ICY_RS16475, ICY_RS01980, 1053181.3.2324.peg, 1053181.3.2901.peg, 1053181.3.5110.peg, 1053181.3.2899_6.peg, 1053181.3.1907.peg, 1053181.3.1906_2.peg, 1053181.3.3517_4.peg, ICY_RS11090, ICY_RS11095, ICY_RS15000, WP_000658448.1, 1053181.3.4087.peg, 1053181.3.2471_2.peg, 1053181.3.2995_3.peg, 1053181.3.2900.peg